blankName (saracardoso/Metabolic_Models): Lysine metabolism
Organism: Homo sapiens
37 reactions and 46 genes.

1. MAR04239, EC 1.2.4.2
   2-oxoadipate + CoA + NAD+ -> CO2 + glutaryl-CoA + NADH  (mitochondria)
   Genes: DLD and OGDH and DLST
   Evidence: PMID 10676873 Closed in the default model.

2. Acyl Coenzyme A Dehydrogenase for Glutaryl Coenzyme A, Forming Trans-Delta-2-Glutaryl Coenzyme A
   FAD + glutaryl-CoA -> FADH2 + Trans-Delta-2-Glutaryl Coenzyme A  (mitochondria)
   Evidence: PMID 16573641, 18348873, 16111821

3. Acyl Coenzyme A Dehydrogenase for Glutaryl Coenzyme A, Forming 3-Hydroxy-Glutaryl Coenzyme A
   H2O + Trans-Delta-2-Glutaryl Coenzyme A -> 3-Hydroxy-Glutaryl Coenzyme A  (mitochondria)
   Evidence: PMID 16573641, 18348873, 16111821

4. Formation of 3-Hydroxy-Glutarate
   H2O + 3-Hydroxy-Glutaryl Coenzyme A -> CoA + H+ + 3-Hydroxy-Glutarate  (mitochondria)
   Evidence: PMID 16573641, 18348873, 16111821

5. Formation of Glutaconyl Coenzyme A
   FAD + glutaryl-CoA -> FADH2 + Glutaconyl Coenzyme A  (mitochondria)
   Evidence: PMID 16573641, 18348873, 16111821, 15922108 Closed in the default model.

6. Formation of Glutaconic Acid
   H2O + Glutaconyl Coenzyme A -> CoA + H+ + Glutaconate  (mitochondria)
   Evidence: PMID 16573641, 18348873, 16111821, 15922108 Closed in the default model.

7. MAR04596, EC 2.6.1.39
   2-oxoadipate + glutamate -> AKG + L-2-aminoadipate  (cytosol)
   Genes: AADAT
   Evidence: PMID 8087205 Closed in the default model.

8. MAR06979, EC 1.14.11.8
   AKG + N6,N6,N6-trimethyl-L-lysine + O2 -> 3-hydroxy-N6,N6,N6-trimethyl-L-lysine + CO2 + succinate  (cytosol)
   Genes: TMLHE

9. MAR06980, EC 2.1.2.1
   3-hydroxy-N6,N6,N6-trimethyl-L-lysine + H+ -> 4-trimethylammoniobutanal + glycine  (cytosol)
   Genes: SHMT2

10. MAR06981, EC 1.2.1.47
   4-trimethylammoniobutanal + H2O + NAD+ -> gamma-butyrobetaine + 2 H+ + NADH  (cytosol)
   Genes: ALDH9A1

11. MAR06982, EC 1.4.11.1
   AKG + gamma-butyrobetaine + O2 -> CO2 + L-carnitine + succinate  (cytosol)
   Genes: BBOX1 Closed in the default model.

12. MAR04599, EC 1.2.4.2
   2-oxoadipate + H+ + lipoamide -> CO2 + S-glutaryldihydrolipoamide  (mitochondria)
   Genes: OGDH or DHTKD1 or OGDHL
   Evidence: PMID 10676873 Closed in the default model.

13. MAR06415, EC 2.3.1.61
   CoA + S-glutaryldihydrolipoamide -> dihydrolipoamide + glutaryl-CoA  (mitochondria)
   Genes: DLST
   Evidence: PMID 9620315 Closed in the default model.

14. MAR04740, EC 1.14.17.1
   1-piperideine-6-carboxylate + H+ + H2O -> 2-aminoadipate 6-semialdehyde  (cytosol)
   Evidence: PMID 3443096, 3443096, 7759508, 7759508, 9763470, 3443096, 7759508, 3443096, 9763470, 7759508, 3443096, 9763470, 7759508, 9763470, 3443096, 9763470, 7759508, 3443096, 3443096, 9763470, 7759508, 9763470, 7759508, 3443096, 9763470, 7759508, 3443096, 9763470, 7759508, 9763470 Closed in the default model.

15. MAR04737, EC 1.2.1.31
   2-aminoadipate 6-semialdehyde + H2O + NAD+ -> 2 H+ + L-2-aminoadipate + NADH  (cytosol)
   Genes: ALDH7A1
   Evidence: PMID 2160277

16. MAR08017
   H2O + lysine + O2 -> 6-amino-2-oxohexanoate + H+ + H2O2 + NH3  (peroxisome)

17. MAR08018
   6-amino-2-oxohexanoate -> delta1-piperideine-2-carboxylate + H2O  (peroxisome)

18. MAR08019
   delta1-piperideine-2-carboxylate + H+ + NADH -> L-pipecolate + NAD+  (peroxisome)

19. MAR08021, EC 1.5.3.1, 1.5.3.7
   L-pipecolate + O2 -> 1-piperideine-6-carboxylate + H+ + H2O2  (peroxisome)
   Genes: PIPOX Closed in the default model.

20. MAR08025, EC 2.1.1.43
   [protein]-L-lysine + SAM -> H+ + histone-N6-methyl-L-lysine + SAH  (nucleus)
   Genes: (KMT2C and KMT2B) or (KMT2C and KMT2D) or KMT2E or SETD1A or SUV39H1 or DOT1L or EZH2 or EZH1 or NSD2 or KMT5B or ASH1L or KMT2A or KMT5C or SETDB2 or SETD1B or SETDB1 or SETD7 or NSD3 or SUV39H2 or NSD1 or SETMAR or EHMT1 or SETD2 or KMT5A or EHMT2

21. MAR08026, EC 2.1.1.43
   histone-N6-methyl-L-lysine + SAM -> [protein]-N6,N6-dimethyl-L-lysine + H+ + SAH  (nucleus)
   Genes: (KMT2C and KMT2B) or (KMT2C and KMT2D) or KMT2E or SETD1A or SUV39H1 or DOT1L or EZH2 or EZH1 or NSD2 or KMT5B or ASH1L or KMT2A or KMT5C or SETDB2 or SETD1B or SETDB1 or SETD7 or NSD3 or SUV39H2 or NSD1 or SETMAR or EHMT1 or SETD2 or KMT5A or EHMT2

22. MAR08027, EC 2.1.1.43
   [protein]-N6,N6-dimethyl-L-lysine + SAM -> [protein]-N6,N6,N6-trimethyl-L-lysine + H+ + SAH  (nucleus)
   Genes: (KMT2C and KMT2B) or (KMT2C and KMT2D) or KMT2E or SETD1A or SUV39H1 or DOT1L or EZH2 or EZH1 or NSD2 or KMT5B or ASH1L or KMT2A or KMT5C or SETDB2 or SETD1B or SETDB1 or SETD7 or NSD3 or SUV39H2 or NSD1 or SETMAR or EHMT1 or SETD2 or KMT5A or EHMT2

23. MAR08029, EC 3.4.21.89, 3.4.-.-
   [protein]-N6,N6,N6-trimethyl-L-lysine + H2O -> H+ + N6,N6,N6-trimethyl-L-lysine + [protein]  (endoplasmic reticulum)
   Genes: SPCS1 and SPCS2 and SPCS3 and SEC11A and SEC11C

24. Hydroxylation of 2-Oxoadipate, EC 1.1.1.172
   2-oxoadipate + H+ + NADH -> NAD+ + 2-Hydroxyadipic Acid  (cytosol)
   Evidence: PMID 21962087 Closed in the default model.

25. Hydrolysis of Acetyl-Lysine, EC 3.5.1.17
   H2O + Acetyl-L-Lysine -> acetate + lysine  (cytosol)
   Evidence: PMID 21962087 Closed in the default model.

26. MAR06974
   [protein] + lysine -> [protein]-L-lysine + H2O  (cytosol)

27. MAR06975, EC 2.1.1.43
   [protein]-L-lysine + SAM -> [protein]-N6-methyl-L-lysine + H+ + SAH  (cytosol)
   Genes: (KMT2C and KMT2B) or (KMT2C and KMT2D) or KMT2E or SETD1A or SUV39H1 or DOT1L or NSD2 or KMT5B or ASH1L or KMT2A or KMT5C or SETDB2 or SETD1B or SETDB1 or SETD7 or NSD3 or SUV39H2 or NSD1 or SETMAR or EHMT1 or SETD2 or KMT5A or SMYD3 or EHMT2

28. MAR06976, EC 2.1.1.43
   [protein]-N6-methyl-L-lysine + SAM -> [protein]-N6,N6-dimethyl-L-lysine + H+ + SAH  (cytosol)
   Genes: (KMT2C and KMT2B) or (KMT2C and KMT2D) or KMT2E or SETD1A or SUV39H1 or DOT1L or NSD2 or KMT5B or ASH1L or KMT2A or KMT5C or SETDB2 or SETD1B or SETDB1 or SETD7 or NSD3 or SUV39H2 or NSD1 or SETMAR or EHMT1 or SETD2 or KMT5A or SMYD3 or EHMT2

29. MAR06977, EC 2.1.1.43
   [protein]-N6,N6-dimethyl-L-lysine + SAM -> [protein]-N6,N6,N6-trimethyl-L-lysine + H+ + SAH  (cytosol)
   Genes: (KMT2C and KMT2B) or (KMT2C and KMT2D) or KMT2E or SETD1A or SUV39H1 or DOT1L or NSD2 or KMT5B or ASH1L or KMT2A or KMT5C or SETDB2 or SETD1B or SETDB1 or SETD7 or NSD3 or SUV39H2 or NSD1 or SETMAR or EHMT1 or SETD2 or KMT5A or SMYD3 or EHMT2

30. MAR06978, EC 3.4.21.89, 3.4.-.-
   [protein]-N6,N6,N6-trimethyl-L-lysine + H2O -> [protein] + H+ + N6,N6,N6-trimethyl-L-lysine  (cytosol)
   Genes: SPCS1 and SPCS2 and SPCS3 and SEC11A and SEC11C

31. Formation of Homocitrulline, EC 2.1.3.8
   carbamoyl-phosphate + lysine <-> H+ + Pi + Homocitrulline  (cytosol)
   Evidence: PMID 21962087

32. Acetylation of Lysine
   acetyl-CoA + lysine -> CoA + H+ + Acetyl-L-Lysine  (mitochondria)
   Evidence: PMID 21962087 Closed in the default model.

33. MAR04288, EC 1.5.1.8
   AKG + H+ + lysine + NADPH -> H2O + NADP+ + saccharopine  (mitochondria)
   Genes: AASS Closed in the default model.

34. MAR04667, EC 1.5.1.9
   H2O + NAD+ + saccharopine -> 2-aminoadipate 6-semialdehyde + glutamate + H+ + NADH  (mitochondria)
   Genes: AASS or SCCPDH
   Evidence: PMID 235294, 4774398 Closed in the default model.

35. MAR04739, EC 1.2.1.31
   2-aminoadipate 6-semialdehyde + H2O + NAD+ -> 2 H+ + L-2-aminoadipate + NADH  (mitochondria)
   Genes: ALDH7A1 Closed in the default model.

36. MAR04597, EC 2.6.1.39
   2-oxoadipate + glutamate -> AKG + L-2-aminoadipate  (mitochondria)
   Genes: AADAT
   Evidence: PMID 8087205 Closed in the default model.

37. MAR04668, EC 1.5.1.10
   H2O + NADP+ + saccharopine -> 2-aminoadipate 6-semialdehyde + glutamate + H+ + NADPH  (mitochondria)
   Genes: AASS
   Evidence: PMID 2117549 Closed in the default model.

Genes: DLD, OGDH, DLST, AASS, AADAT, DHTKD1, OGDHL, SCCPDH, ALDH7A1, KMT2C, KMT2B, KMT2D, KMT2E, SETD1A, SUV39H1, DOT1L, NSD2, KMT5B, ASH1L, KMT2A, KMT5C, SETDB2, SETD1B, SETDB1, SETD7, NSD3, SUV39H2, NSD1, SETMAR, EHMT1, SETD2, KMT5A, SMYD3, EHMT2, SPCS1, SPCS2, SPCS3, SEC11A, SEC11C, TMLHE, SHMT2, ALDH9A1, BBOX1, PIPOX, EZH2, EZH1